Heme synthesis in Enterococcus faecalis B1586
Subsystem of AGORA2 Enterococcus faecalis B1586, a genome-scale metabolic model of Enterococcus faecalis B1586, version 2.01. It holds 7 reactions and 2 genes.

- Fe2+ + Protoporphyrin -> 2 proton + Protoheme in the cytosol. Ferrochelatase, Cytosol, encoded by S99_RS19025. MetaNetX MNXR70157.
- L-Glutamate 1-semialdehyde <-> 5-Amino-4-oxopentanoate in the cytosol. glutamate-1-semialdehyde aminotransferase (EC 5.4.3.8), no gene assigned. MetaNetX MNXR2422.
- 2 5-Amino-4-oxopentanoate -> 2 Water + proton + Porphobilinogen in the cytosol. Porphobilinogen Synthase (EC 4.2.1.24), no gene assigned. Rhea 24067; KEGG R00036; MetaNetX MNXR103095.
- Water + 4 Porphobilinogen -> Hydroxymethylbilane + 4 Ammonium in the cytosol. Hydroxymethylbilane Synthase (EC 2.5.1.61, 4.3.1.8), no gene assigned. Rhea 13188; KEGG R00084; MetaNetX MNXR100658.
- Hydroxymethylbilane -> Water + Uroporphyrinogen III in the cytosol. Uroporphyrinogen-Iii Synthase (EC 4.2.1.75), no gene assigned. KEGG R03165; MetaNetX MNXR105139.
- 4 proton + Uroporphyrinogen III -> 4 Carbon dioxide + Coproporphyrinogen III in the cytosol. Uroporphyrinogen Decarboxylase (Uroporphyrinogen Iii) (EC 4.1.1.37), no gene assigned. KEGG R03197; MetaNetX MNXR105140.
- Coproporphyrinogen III + 2 proton + O2 -> 2 Carbon dioxide + 2 Water + Protoporphyrinogen IX in the cytosol. Coproporphyrinogen Oxidase (O2 Required) (EC 1.3.3.3), encoded by S99_RS15765. Rhea 18260; KEGG R03220; MetaNetX MNXR96880.

Genes: S99_RS15765, S99_RS19025